One subsystem of EMBL GEMs Leuconostoc lactis WiKim40, a genome-scale metabolic model of Leuconostoc lactis WiKim40: 61 reactions and 66 genes.
The model file names no subsystems; reactions are grouped by the subsystem or pathway that their identifiers have in BiGG, VMH, KEGG or MetaCyc, so a group may be only a fragment of its pathway.

1. L arabinitol transport via passive diffusion
   L Arabinitol [extracellular space] <-> L Arabinitol [cytosol]

2. N acetyl D mannosamine proton symport
   N-Acetyl-D-mannosamine [extracellular space] + H+ [extracellular space] -> N-Acetyl-D-mannosamine [cytosol] + H+ [cytosol]

3. L-alanine transport via ABC system
   ATP [cytosol] + H2O [cytosol] + L-Alanine [extracellular space] -> ADP [cytosol] + L-Alanine [cytosol] + H+ [cytosol] + Phosphate [cytosol]
   Genes: WP_029509141.1 and WP_068850229.1 and WP_068850233.1 and WP_068850236.1 and WP_068850239.1

4. L-arabinose transport via proton symport
   L-Arabinose [extracellular space] + H+ [extracellular space] <-> L-Arabinose [cytosol] + H+ [cytosol]
   Genes: WP_029509979.1

5. R R  butanediol transport
   R R 2 3 Butanediol [cytosol] <-> R R 2 3 Butanediol [extracellular space]

6. Calcium efflux  via ABC system, EC 3.6.3, 3.6.3.8
   ATP [cytosol] + Calcium [cytosol] + H2O [cytosol] -> ADP [cytosol] + H+ [cytosol] + Phosphate [cytosol] + Calcium [extracellular space]
   Genes: WP_068851759.1

7. Choline transport via ABC system
   ATP [cytosol] + H2O [cytosol] + Choline [extracellular space] -> ADP [cytosol] + Choline [cytosol] + H+ [cytosol] + Phosphate [cytosol]
   Genes: WP_029510505.1 and WP_029510506.1

8. Cobalt transport via ABC system
   ATP [cytosol] + H2O [cytosol] + Co2+ [extracellular space] -> ADP [cytosol] + Co2+ [cytosol] + H+ [cytosol] + Phosphate [cytosol]
   Genes: (WP_068851055.1 and WP_068851058.1) or (WP_068851522.1 and WP_068851526.1 and WP_068851529.1)

9. COAt
   CoA [extracellular space] <-> CoA [cytosol]

10. L-carnitine transport via ABC system
   ATP [cytosol] + H2O [cytosol] + L-Carnitine [extracellular space] -> ADP [cytosol] + L-Carnitine [cytosol] + H+ [cytosol] + Phosphate [cytosol]
   Genes: WP_029510505.1 and WP_029510506.1

11. Cytosine transport in via proton symport
   Cytosine [extracellular space] + H+ [extracellular space] -> Cytosine [cytosol] + H+ [cytosol]
   Genes: WP_010005598.1

12. D-alanine transport via proton symport
   D-Alanine [extracellular space] + H+ [extracellular space] <-> D-Alanine [cytosol] + H+ [cytosol]
   Genes: FGL83_RS00710 [WP_048699975_1] or WP_068850522.1 or FGL83_RS03735 [WP_068851422_1]

13. Dodecanoate transport via proton symport
   Dodecanoate (n-C12:0) [periplasm] + H+ [periplasm] -> Dodecanoate (n-C12:0) [cytosol] + H+ [cytosol]

14. Dextrin transport in via proton symport
   H+ [extracellular space] + Dextrin [extracellular space] -> H+ [cytosol] + Dextrin [cytosol]

15. Dipeptide transport via ABC system  cgly
   ATP [cytosol] + H2O [cytosol] + Cys-Gly [extracellular space] -> ADP [cytosol] + Cys-Gly [cytosol] + H+ [cytosol] + Phosphate [cytosol]
   Genes: FGL83_RS02820 [WP_010000765_1] and FGL83_RS02815 [WP_029510089_1] and WP_068850906.1 and WP_068851083.1

16. D-serine transport via proton symport
   H+ [extracellular space] + D-Serine [extracellular space] <-> H+ [cytosol] + D-Serine [cytosol]
   Genes: FGL83_RS00710 [WP_048699975_1] or WP_068850522.1 or FGL83_RS03735 [WP_068851422_1]

17. Iron (II) transport via ABC system
   ATP [cytosol] + H2O [cytosol] + Fe2+ [extracellular space] -> ADP [cytosol] + Fe2+ [cytosol] + H+ [cytosol] + Phosphate [cytosol]
   Genes: WP_068850902.1

18. D-fructose transport via PEP:Pyr PTS
   Phosphoenolpyruvate [cytosol] + D-Fructose [extracellular space] -> D-Fructose 1-phosphate [cytosol] + Pyruvate [cytosol]
   Genes: WP_068852123.1 or (FGL83_RS04730 [WP_010006425_1] and ptsP [WP_068851661_1] and WP_068852123.1)

19. Fumarate reversible transport via symport
   Fumarate [extracellular space] + H+ [extracellular space] <-> Fumarate [cytosol] + H+ [cytosol]

20. D gluconate transport via proton symport
   H+ [extracellular space] + D Gluconate [extracellular space] -> H+ [cytosol] + D Gluconate [cytosol]
   Genes: WP_048700237.1

21. D-gluconate transport via proton symport, reversible
   D-Gluconate [extracellular space] + H+ [extracellular space] <-> D-Gluconate [cytosol] + H+ [cytosol]
   Genes: WP_048700237.1

22. L-glutamine transport via ABC system, EC 3.6.3.21
   ATP [cytosol] + H2O [cytosol] + L-Glutamine [extracellular space] -> ADP [cytosol] + L-Glutamine [cytosol] + H+ [cytosol] + Phosphate [cytosol]
   Genes: FGL83_RS02845 [WP_029510084_1] and FGL83_RS02840 [WP_029510085_1] and FGL83_RS02835 [WP_029510086_1] and FGL83_RS02830 [WP_029510087_1]

23. L-glutamate transport via ABC system, EC 3.6.3.21
   ATP [cytosol] + H2O [cytosol] + L-Glutamate [extracellular space] -> ADP [cytosol] + L-Glutamate [cytosol] + H+ [cytosol] + Phosphate [cytosol]
   Genes: WP_010004224.1 and WP_068850163.1

24. Glycine betaine transport via ABC system
   ATP [cytosol] + H2O [cytosol] + Glycine betaine [extracellular space] -> ADP [cytosol] + Glycine betaine [cytosol] + H+ [cytosol] + Phosphate [cytosol]
   Genes: WP_029510505.1 and WP_029510506.1

25. Glycine betaine transport via proton symport, reversible
   Glycine betaine [extracellular space] + H+ [extracellular space] <-> Glycine betaine [cytosol] + H+ [cytosol]

26. Sn-Glycerol 3-phosphate transport via ABC system, EC 3.6.3.20
   ATP [cytosol] + H2O [cytosol] + Glycerol 3-phosphate [extracellular space] -> ADP [cytosol] + Glycerol 3-phosphate [cytosol] + H+ [cytosol] + Phosphate [cytosol]
   Genes: WP_068852416.1 and WP_068852419.1 and WP_068852423.1

27. Glycerol transport via uniport (facilitated diffusion)
   Glycerol [extracellular space] -> Glycerol [cytosol]
   Genes: larD [WP_029509160_1]

28. Hexadecanoate transport via proton symport
   H+ [periplasm] + Hexadecanoate (n-C16:0) [periplasm] -> H+ [cytosol] + Hexadecanoate (n-C16:0) [cytosol]

29. Ydroxyphenylacetate transport in via proton symporter
   H+ [extracellular space] + 4-Hydroxyphenylacetate [extracellular space] <-> H+ [cytosol] + 4-Hydroxyphenylacetate [cytosol]

30. L-isoleucine transport via ABC system
   ATP [cytosol] + H2O [cytosol] + L-Isoleucine [extracellular space] -> ADP [cytosol] + H+ [cytosol] + L-Isoleucine [cytosol] + Phosphate [cytosol]
   Genes: WP_029509141.1 and WP_068850229.1 and WP_068850233.1 and WP_068850236.1 and WP_068850239.1

31. L isoleucine reversible transport via proton symport
   H+ [extracellular space] + L-Isoleucine [extracellular space] <-> H+ [cytosol] + L-Isoleucine [cytosol]
   Genes: WP_068850242.1

32. Inosine transport in via proton symport
   H+ [extracellular space] + Inosine [extracellular space] -> H+ [cytosol] + Inosine [cytosol]

33. L-leucine transport via ABC system
   ATP [cytosol] + H2O [cytosol] + L-Leucine [extracellular space] -> ADP [cytosol] + H+ [cytosol] + L-Leucine [cytosol] + Phosphate [cytosol]
   Genes: WP_029509141.1 and WP_068850229.1 and WP_068850233.1 and WP_068850236.1 and WP_068850239.1

34. L leucine reversible transport via proton symport
   H+ [extracellular space] + L-Leucine [extracellular space] <-> H+ [cytosol] + L-Leucine [cytosol]
   Genes: WP_068850242.1

35. Namalate symporter
   L-Malate [extracellular space] + Sodium [extracellular space] -> L-Malate [cytosol] + Sodium [cytosol]
   Genes: WP_068852952.1

36. Maltose transport via ABC system, EC 3.6.3.19
   ATP [cytosol] + H2O [cytosol] + Maltose [extracellular space] -> ADP [cytosol] + H+ [cytosol] + Maltose [cytosol] + Phosphate [cytosol]
   Genes: FGL83_RS09005 [WP_068850036_1] and WP_068850039.1 and WP_068850042.1

37. MALTHPabc
   ATP [cytosol] + H2O [cytosol] + Maltoheptaose [extracellular space] -> ADP [cytosol] + H+ [cytosol] + Maltoheptaose [cytosol] + Phosphate [cytosol]

38. L-methionine transport via ABC system
   ATP [cytosol] + H2O [cytosol] + L-Methionine [extracellular space] -> ADP [cytosol] + H+ [cytosol] + L-Methionine [cytosol] + Phosphate [cytosol]
   Genes: (FGL83_RS05015 [WP_029509575_1] and WP_068851633.1 and FGL83_RS05020 [WP_068851747_1]) or (FGL83_RS05015 [WP_029509575_1] and FGL83_RS05020 [WP_068851747_1] and FGL83_RS05035 [WP_068851756_1]) or (WP_029509372.1 and WP_029509373.1 and WP_068849746.1 and FGL83_RS08430 [WP_068849748_1])

39. L methionine S oxide transport via ABC system
   ATP [cytosol] + H2O [cytosol] + L Methionine S oxide [extracellular space] -> ADP [cytosol] + H+ [cytosol] + Phosphate [cytosol] + L Methionine S oxide [cytosol]
   Genes: (FGL83_RS05015 [WP_029509575_1] and WP_068851633.1 and FGL83_RS05020 [WP_068851747_1]) or (WP_029509372.1 and WP_029509373.1 and WP_068849746.1 and FGL83_RS08430 [WP_068849748_1])

40. L methionine R oxide transport via ABC system
   ATP [cytosol] + H2O [cytosol] + L methionine R oxide [extracellular space] -> ADP [cytosol] + H+ [cytosol] + Phosphate [cytosol] + L methionine R oxide [cytosol]
   Genes: (FGL83_RS05015 [WP_029509575_1] and WP_068851633.1 and FGL83_RS05020 [WP_068851747_1]) or (WP_029509372.1 and WP_029509373.1 and WP_068849746.1 and FGL83_RS08430 [WP_068849748_1])

41. Magnesium transport via ABC system, EC 3.6.3.2
   ATP [cytosol] + H2O [cytosol] + Magnesium [extracellular space] -> ADP [cytosol] + H+ [cytosol] + Magnesium [cytosol] + Phosphate [cytosol]
   Genes: FGL83_RS03410 [WP_029509930_1]

42. Magnesium transport in/out via permease (no H+)
   Magnesium [extracellular space] -> Magnesium [cytosol]
   Genes: mgtE [WP_010003744_1]

43. Manganese transport in via proton symport
   H+ [extracellular space] + Mn2+ [extracellular space] -> H+ [cytosol] + Mn2+ [cytosol]
   Genes: FGL83_RS02265 [WP_029510290_1]

44. Sodium proton antiporter (H:NA is 2)
   Sodium [cytosol] + 2 H+ [extracellular space] -> 2 H+ [cytosol] + Sodium [extracellular space]
   Genes: WP_068850528.1

45. Octadecanoate transport via proton symport
   H+ [periplasm] + Octadecanoate (n-C18:0) [periplasm] -> H+ [cytosol] + Octadecanoate (n-C18:0) [cytosol]

46. Octadecenoate transport via proton symport
   H+ [periplasm] + Octadecenoate (n-C18:1) [periplasm] -> H+ [cytosol] + Octadecenoate (n-C18:1) [cytosol]

47. Phosphate transport via ABC system, EC 3.6.3.27
   ATP [cytosol] + H2O [cytosol] + Phosphate [extracellular space] -> ADP [cytosol] + H+ [cytosol] + 2 Phosphate [cytosol]
   Genes: pstB [WP_029509638_1] or (pstC [WP_029509636_1] and pstB [WP_029509638_1] and WP_068852040.1 and pstA [WP_068852049_1])

48. L-proline transport via ABC system
   ATP [cytosol] + H2O [cytosol] + L-Proline [extracellular space] -> ADP [cytosol] + H+ [cytosol] + Phosphate [cytosol] + L-Proline [cytosol]
   Genes: WP_029510505.1 and WP_029510506.1

49. Raffinose transport in via proton symport
   H+ [extracellular space] + Raffinose [extracellular space] -> H+ [cytosol] + Raffinose [cytosol]

50. L serine reversible transport via proton symport
   H+ [extracellular space] + L-Serine [extracellular space] <-> H+ [cytosol] + L-Serine [cytosol]
   Genes: WP_068850522.1 or FGL83_RS03735 [WP_068851422_1]

51. Spermidine transport via ABC system, EC 3.6.3.31
   ATP [cytosol] + H2O [cytosol] + Spermidine [extracellular space] -> ADP [cytosol] + H+ [cytosol] + Phosphate [cytosol] + Spermidine [cytosol]
   Genes: FGL83_RS04090 [WP_048702189_1] and WP_068851507.1 and WP_068851510.1 and WP_068853057.1

52. Sucrose transport via PEP:Pyr PTS
   Phosphoenolpyruvate [cytosol] + Sucrose [extracellular space] -> Pyruvate [cytosol] + Sucrose 6-phosphate [cytosol]
   Genes: WP_029510406.1

53. Sulfate transport via ABC system, EC 3.6.3.25
   ATP [cytosol] + H2O [cytosol] + Sulfate [extracellular space] -> ADP [cytosol] + H+ [cytosol] + Phosphate [cytosol] + Sulfate [cytosol]

54. Tetradecanoate transport via proton symport
   H+ [periplasm] + Tetradecanoate (n-C14:0) [periplasm] -> H+ [cytosol] + Tetradecanoate (n-C14:0) [cytosol]

55. Uracil transport in via proton symport
   H+ [extracellular space] + Uracil [extracellular space] -> H+ [cytosol] + Uracil [cytosol]
   Genes: FGL83_RS03805 [WP_029510012_1]

56. L-valine transport via ABC system
   ATP [cytosol] + H2O [cytosol] + L-Valine [extracellular space] -> ADP [cytosol] + H+ [cytosol] + Phosphate [cytosol] + L-Valine [cytosol]
   Genes: WP_029509141.1 and WP_068850229.1 and WP_068850233.1 and WP_068850236.1 and WP_068850239.1

57. L valine reversible transport via proton symport
   H+ [extracellular space] + L-Valine [extracellular space] <-> H+ [cytosol] + L-Valine [cytosol]
   Genes: WP_068850242.1

58. D-xylose transport in via proton symport
   H+ [extracellular space] + D-Xylose [extracellular space] -> H+ [cytosol] + D-Xylose [cytosol]
   Genes: WP_068852183.1

59. Zinc transport via ABC system, EC 3.6.3.5
   ATP [cytosol] + H2O [cytosol] + Zinc [extracellular space] -> ADP [cytosol] + H+ [cytosol] + Phosphate [cytosol] + Zinc [cytosol]

60. Copper transport via ABC system, EC 3.6.3.4
   ATP [cytosol] + H2O [cytosol] + Cu2+ [extracellular space] -> ADP [cytosol] + Cu2+ [cytosol] + H+ [cytosol] + Phosphate [cytosol]

61. Copper export via ATPase, EC 3.6.3.4
   ATP [cytosol] + Cu2+ [cytosol] + H2O [cytosol] -> ADP [cytosol] + H+ [cytosol] + Phosphate [cytosol] + Cu2+ [extracellular space]
   Genes: WP_004909401.1

Subsystem: Transport